Valine, leucine and isoleucine biosynthesis in Methanomethylovorans hollandica (strain DSM 15978 / NBRC 107637 / DMS1)
Subsystem of Path2Models BMID000000142462, a genome-scale metabolic model of Methanomethylovorans hollandica (strain DSM 15978 / NBRC 107637 / DMS1). It holds 24 reactions and 11 genes.
The model assigns no subsystems; reactions are grouped by the KEGG pathway of their KEGG reaction, so a group may be only a fragment of its pathway. Arrows are two-way because the pipeline did not curate directions.

- H2O + citraconate(2-) <-> D-erythro-3-methylmalate(2-) in the intracellular. R03898 (EC 4.2.1.35), encoded by METHO_RS00970 [Metho_0194] or METHO_RS02350 [Metho_0481].
- NADH(2-) + CO(2) + 2-oxobutanoate <-> D-erythro-3-methylmalate(2-) + NAD(+) in the intracellular. (2R,3S)-3-methylmalate:NAD+ oxidoreductase (EC 1.1.1.85, 1.1.1.n5), encoded by METHO_RS00660 [Metho_0132].
- H(+) + NADH(2-) + (2S)-2-isopropyl-3-oxosuccinate(2-) <-> NAD(+) + (2R,3S)-3-isopropylmalate(2-) in the intracellular. 3-Isopropylmalate:NAD+ oxidoreductase (EC 1.1.1.85), encoded by METHO_RS00660 [Metho_0132].
- (2R,3S)-3-isopropylmalate(2-) <-> 2-isopropylmaleate(2-) + H2O in the intracellular. 3-Isopropylmalate hydro-lyase (EC 4.2.1.33), encoded by METHO_RS00970 [Metho_0194] or METHO_RS02350 [Metho_0481].
- (2S)-2-isopropylmalate(2-) <-> 2-isopropylmaleate(2-) + H2O in the intracellular. 2-Isopropylmalate hydro-lyase (EC 4.2.1.33), encoded by METHO_RS00970 [Metho_0194] or METHO_RS02350 [Metho_0481].
- H(+) + NADH(2-) + NH4(+) + 4-methyl-2-oxopentanoate <-> L-leucine zwitterion + H2O + NAD(+) in the intracellular. L-leucine:NAD+ oxidoreductase (deaminating) (EC 1.4.1.9), encoded by ilvE [Metho_2300].
- 4-methyl-2-oxopentanoate + L-glutamate <-> L-leucine zwitterion + 2-oxoglutarate in the intracellular. L-Leucine:2-oxoglutarate aminotransferase (EC 2.6.1.42, 2.6.1.6, 2.6.1.67), encoded by ilvE [Metho_2300].
- 3-methyl-2-oxobutanoate + L-glutamate <-> L-valine zwitterion + 2-oxoglutarate in the intracellular. L-Valine:2-oxoglutarate aminotransferase (EC 2.6.1.42, 2.6.1.6), encoded by ilvE [Metho_2300].
- 2-oxoglutarate + L-isoleucine zwitterion <-> (S)-3-methyl-2-oxovalerate + L-glutamate in the intracellular. L-Isoleucine:2-oxoglutarate aminotransferase (EC 2.6.1.42, 2.6.1.67), encoded by ilvE [Metho_2300].
- H2O + (S)-3-methyl-2-oxovalerate <-> (2R,3R)-2,3-dihydroxy-3-methylpentanoate in the intracellular. (R)-2,3-Dihydroxy-3-methylpentanoate hydro-lyase (EC 4.2.1.9), encoded by ilvD [Metho_0664].
- H(+) + (R)-3-hydroxy-3-methyl-2-oxopentanoate + NADPH <-> (2R,3R)-2,3-dihydroxy-3-methylpentanoate + NADP(+) in the intracellular. (R)-2,3-Dihydroxy-3-methylpentanoate:NADP+ oxidoreductase (isomerizing) (EC 1.1.1.86), encoded by ilvC [Metho_1789].
- H(+) + 3-hydroxy-3-methyl-2-oxobutanoate + NADPH <-> NADP(+) + 2,3-dihydroxy-3-methylbutanoate in the intracellular. (R)-2,3-Dihydroxy-3-methylbutanoate:NADP+ oxidoreductase (isomerizing) (EC 1.1.1.86), encoded by ilvC [Metho_1789].
- 2,3-dihydroxy-3-methylbutanoate <-> H2O + 3-methyl-2-oxobutanoate in the intracellular. 2,3-Dihydroxy-3-methylbutanoate hydro-lyase (EC 4.2.1.9), encoded by ilvD [Metho_0664].
- H2O + acetyl-CoA(4-) + 3-methyl-2-oxobutanoate <-> H(+) + CoA + (2S)-2-isopropylmalate(2-) in the intracellular. acetyl-CoA:3-methyl-2-oxobutanoate C-acetyltransferase (thioester-hydrolysing, carboxymethyl-forming) (EC 2.3.3.13, 4.1.3.12), encoded by METHO_RS11535 [Metho_2402].
- 3-methyl-2-oxobutanoate + L-alanine zwitterion <-> L-valine zwitterion + pyruvate in the intracellular. L-Valine:pyruvate aminotransferase (EC 2.6.1.66), encoded by ilvE [Metho_2300].
- H2O + acetyl-CoA(4-) + pyruvate <-> H(+) + CoA + D-citramalate(2-) in the intracellular. R07399 (EC 2.3.1.182), encoded by METHO_RS08595 [Metho_1792].
- H2O + citraconate(2-) <-> D-citramalate(2-) in the intracellular. (R)-2-Methylmalate hydro-lyase (EC 4.2.1.35), encoded by METHO_RS00970 [Metho_0194] or METHO_RS02350 [Metho_0481].
- H(+) + 2-oxobutanoate + pyruvate <-> (S)-2-hydroxy-2-ethyl-3-oxobutanoate + CO(2) in the intracellular. pyruvate:2-oxobutanoate acetaldehydetransferase (decarboxylating) (EC 2.2.1.6, 4.1.3.18), encoded by ilvN [Metho_1790] or METHO_RS08590 [Metho_1791] or METHO_RS11305 [Metho_2355].
- (S)-2-hydroxy-2-ethyl-3-oxobutanoate <-> (R)-3-hydroxy-3-methyl-2-oxopentanoate in the intracellular. (S)-2-Aceto-2-hydroxybutanoate:NADP+ oxidoreductase (isomerizing) (EC 1.1.1.86, 5.4.99.3), encoded by ilvC [Metho_1789].
- H(+) + 2 pyruvate <-> CO(2) + 2-acetyllactate in the intracellular. pyruvate:pyruvate acetaldehydetransferase (decarboxylating) (EC 2.2.1.6, 4.1.3.18), encoded by ilvN [Metho_1790] or METHO_RS08590 [Metho_1791] or METHO_RS11305 [Metho_2355].
- 3-hydroxy-3-methyl-2-oxobutanoate <-> 2-acetyllactate in the intracellular. 2-Acetolactate methylmutase (EC 1.1.1.86, 5.4.99.3), encoded by ilvC [Metho_1789].
- H(+) + (2S)-2-isopropyl-3-oxosuccinate(2-) <-> CO(2) + 4-methyl-2-oxopentanoate in the intracellular. R01652 (EC 1.1.1.85), encoded by METHO_RS00660 [Metho_0132].
- H(+) + NADH(2-) + NH4(+) + 3-methyl-2-oxobutanoate <-> L-valine zwitterion + H2O + NAD(+) in the intracellular. L-Valine:NAD+ oxidoreductase(deaminating) (EC 1.4.1.23, 1.4.1.9), encoded by ilvE [Metho_2300].
- H2O + L-isoleucine zwitterion + NAD(+) <-> H(+) + NADH(2-) + NH4(+) + (S)-3-methyl-2-oxovalerate in the intracellular. L-Isoleucine:NAD+ oxidoreductase(deaminating) (EC 1.4.1.9), encoded by ilvE [Metho_2300].

Genes: ilvE, METHO_RS08595, METHO_RS00970, METHO_RS02350, METHO_RS00660, ilvC, METHO_RS11535, ilvD, ilvN, METHO_RS08590, METHO_RS11305